One subsystem of 1249655.3 (emmamglass/PATHGENN), a genome-scale metabolic model of Ehrlichia chaffeensis str. Saint Vincent: 10 reactions and 8 genes.
The model file names no subsystems; reactions are grouped by the subsystem or pathway that their identifiers have in BiGG, VMH, KEGG or MetaCyc, so a group may be only a fragment of its pathway.
Identifiers like ech:ECH_0638 are KEGG genes, often of other species, which seem to stand in for this genome's matching genes.

reaction | equation | compartment | EC | gene rule | PMID
5-phosphoribose isomerase | ribose-5-phosphate ⇌ D-Ribulose5-phosphate | cytosol | 5.3.1.6 | ech:ECH_0638 | -
Erythrose-4-Phosphate Epimerase | D-Ribulose5-phosphate ⇌ D-Xylulose5-phosphate | cytosol | 5.1.3.1 | ech:ECH_0082 | -
Transketolase | D-Xylulose5-phosphate + alpha-D-Ribose 5-phosphate ⇌ Glyceraldehyde3-phosphate + Sedoheptulose7-phosphate | cytosol | 2.2.1.1 | ech:ECH_0465 | -
D-Fructose 6-phosphate:D-glyceraldehyde-3-phosphate glycolaldehyde transferase | D-Xylulose5-phosphate + D-Erythrose4-phosphate ⇌ 6-O-phosphonato-beta-D-fructofuranose + Glyceraldehyde3-phosphate | cytosol | 2.2.1.1 | ech:ECH_0465 | -
2-Deoxy-D-Ribose-5-Phosphate Acetaldehyde-Lyase (D-Glyceraldehyde-3-Phosphate-Forming) | deoxyribose-5-phosphate ⇌ Acetaldehyde + Glyceraldehyde3-phosphate | cytosol | 4.1.2.4 | tid:Thein_0176 | -
Transaldolase | Glyceraldehyde3-phosphate + Sedoheptulose7-phosphate ⇌ D-fructose-6-phosphate + D-Erythrose4-phosphate | cytosol | 2.2.1.2 | ech:ECH_0575 | -
beta-D-Glucose:NADP+ 1-oxoreductase | beta-D-Glucose + NADP ⇌ Gluconolactone + NADPH + H+ | cytosol | 1.1.1.119, 1.1.1.47 | syj:D082_18530 | -
beta-D-Glucose:NAD+ 1-oxoreductase | NAD + beta-D-Glucose ⇌ NADH + H+ + Gluconolactone | cytosol | 1.1.1.118, 1.1.1.47 | syj:D082_18530 | -
Phosphoglucomutase | Ribose 1-phosphate ⇌ alpha-D-Ribose 5-phosphate | cytosol | 5.4.2.2, 5.4.2.7 | scou:SCORR_v1c07590 | -
5-phosphoribose pyrophosphorylase | ATP + ribose-5-phosphate ⇌ AMP + H+ + PRPP | cytosol | 2.7.6.1 | ech:ECH_1024 | -

Subsystem: Pentose phosphate pathway